Pyrimidine metabolism in Gardnerella vaginalis
Subsystem of 2702.99 (emmamglass/bacterialvaginosis_interactions), a genome-scale metabolic model of Gardnerella vaginalis. It holds 29 reactions and 34 genes.
The model file names no subsystems; reactions are grouped by the subsystem or pathway that their identifiers have in BiGG, VMH, KEGG or MetaCyc, so a group may be only a fragment of its pathway.
The model names genes by KEGG entries, such as gvg:HMPREF0421_21148. These are probably homologs, not this organism's own genes.

1. ATP:pseudouridine 5'-phosphotransferase, EC 2.7.1.83
   Pseudouridine + ATP ⇌ ADP + H+ + Pseudouridine 5'-phosphate  (cytosol)
   Genes: gvg:HMPREF0421_21148

2. ODCase, EC 4.1.1.23
   Orotidylic acid + H+ → UMP + CO2  (cytosol)
   Genes: gvg:HMPREF0421_20759 or gvg:HMPREF0421_20750

3. Ump Kinase, EC 2.7.4.14, 2.7.4.22, 2.7.4.4
   ATP + H+ + UMP ⇌ UDP + ADP  (cytosol)
   Genes: ske:Sked_19860 or gvg:HMPREF0421_20809

4. CARBPSYN-RXN, EC 6.3.5.5
   H2O + 2 ATP + L-Glutamine + H2CO3 → Carbamoylphosphate + 2 ADP + Phosphate + L-Glutamate + 2 H+  (cytosol)
   Genes: gvh:HMPREF9231_0807 or gvg:HMPREF0421_20758 or haxi:HAALTHF_04080n

5. ASPCARBTRANS-RXN, EC 2.1.3.2
   L-Aspartate + Carbamoylphosphate → N-Carbamoyl-L-aspartate + Phosphate + H+  (cytosol)
   Genes: gvg:HMPREF0421_20748

6. Dihydroorotase, EC 3.5.2.3
   H+ + N-Carbamoyl-L-aspartate ⇌ H2O + S-Dihydroorotate  (cytosol)
   Genes: gvg:HMPREF0421_20749

7. (S)-Dihydroorotate:Nad+ Oxidoreductase, EC 1.3.1.14, 1.3.3.2
   S-Dihydroorotate + NAD ⇌ Orotate + NADH + H+  (cytosol)
   Genes: gvg:HMPREF0421_20752

8. OPRT, EC 2.4.2.10
   PPi + H+ + Orotidylic acid ⇌ PRPP + Orotate  (cytosol)
   Genes: bla:BLA_0674 or gva:HMPREF0424_0921

9. UMP diphosphorylase, EC 2.4.2.9
   Uracil + PRPP → PPi + H+ + UMP  (cytosol)
   Genes: gvg:HMPREF0421_20089

10. (S)-dihydroorotate:quinone oxidoreductase, EC 1.3.5.2
   Chinone + S-Dihydroorotate ⇌ Quinol + Orotate  (cytosol)
   Genes: gvh:HMPREF9231_1161

11. P1,P4-Bis(5'-Uridyl)-Tetraphosphate Uridylohydrolase, EC 3.6.1.17
   UppppU + H2O → UTP + H+ + UMP  (cytosol)
   Genes: pas:Pars_2202

12. CTP aminohydrolase, EC 3.5.4.13
   CTP + H2O + H+ ⇌ NH3 + UTP  (cytosol)
   Genes: gvg:HMPREF0421_20194

13. CTP synthase, EC 6.3.4.2
   H2O + ATP + L-Glutamine + UTP → ADP + Phosphate + L-Glutamate + CTP + 2 H+  (cytosol)
   Genes: gvg:HMPREF0421_21084

14. Utp:Ammonia Ligase (Adp-Forming), EC 6.3.4.2
   ATP + NH3 + UTP → ADP + Phosphate + CTP + 2 H+  (cytosol)
   Genes: gvg:HMPREF0421_21084

15. Dctp Deaminase, EC 3.5.4.13
   dCTP + H2O + H+ ⇌ NH3 + dUTP  (cytosol)
   Genes: gvg:HMPREF0421_20194

16. Dutp Pyrophosphatase, EC 3.6.1.19, 3.6.1.23
   dUTP + H2O → dUMP + PPi + 2 H+  (cytosol)
   Genes: cst:CLOST_0588 or hadh:FRZ61_49710 or gvh:HMPREF9231_1158 or gvg:HMPREF0421_20624

17. ATP:dUMP phosphotransferase, EC 2.7.4.4, 2.7.4.9
   ATP + H+ + dUMP ⇌ dUDP + ADP  (cytosol)
   Genes: gvg:HMPREF0421_20269

18. 2'-Deoxyuridine 5'-diphosphate:oxidized-thioredoxin, EC 1.17.4.1
   UDP + trdrd ⇌ H2O + dUDP + trdox  (cytosol)
   Genes: naa:Nps_03390 or gvh:HMPREF9231_0189 or jpo:G7058_09485 or gva:HMPREF0424_0176

19. Atp:Dudp Phosphotransferase, EC 2.7.4.6
   ATP + dUDP ⇌ ADP + dUTP  (cytosol)

20. Thioredoxin Reductase (Nadph), EC 1.6.4.5, 1.8.1.9
   NADPH + H+ + trdox ⇌ NADP + trdrd  (cytosol)
   Genes: gvg:HMPREF0421_20118 or tsm:ASU32_13775 or tvo:TVG1183005 or cmr:Cycma_1744

21. 2'-Deoxycytidine diphosphate:oxidized-thioredoxin 2'-oxidoreductase, EC 1.17.4.1
   CDP + trdrd ⇌ H2O + dCDP + trdox  (cytosol)
   Genes: naa:Nps_03390 or gvh:HMPREF9231_0189 or jpo:G7058_09485 or gva:HMPREF0424_0176

22. Cytidylate Kinase, EC 2.7.4.14, 2.7.4.25
   dCMP + ATP + H+ ⇌ dCDP + ADP  (cytosol)
   Genes: ske:Sked_19860

23. 5,10-Methylenetetrahydrofolate:dUMP C-methyltransferase, EC 2.1.1.45
   5-10-Methylenetetrahydrofolate + dUMP → dTMP + Dihydrofolate  (cytosol)
   Genes: gvg:HMPREF0421_20547

24. Thymidylate Kinase, EC 2.7.4.12, 2.7.4.13, 2.7.4.9
   dTMP + ATP + H+ ⇌ dTDP + ADP  (cytosol)
   Genes: gvg:HMPREF0421_20269

25. Atp:Dtdp Phosphotransferase, EC 2.7.4.6
   ATP + dTDP ⇌ TTP + ADP  (cytosol)

26. Cytidylate Kinase, EC 2.7.4.14, 2.7.4.25
   ATP + CMP + H+ ⇌ CDP + ADP  (cytosol)
   Genes: ske:Sked_19860

27. Cytidine-5'-Monophosphate Phosphoribohydrolase, EC 3.2.2.10
   H2O + CMP ⇌ Cytosine + alpha-D-Ribose 5-phosphate  (cytosol)
   Genes: fes:HER31_09175

28. Deoxycytidine aminohydrolase, EC 3.5.4.14, 3.5.4.5
   Deoxycytidine + H2O + H+ ⇌ Deoxyuridine + NH3  (cytosol)
   Genes: gva:HMPREF0424_0498

29. Cytidine Deaminase, EC 3.5.4.5
   Cytidine + H2O + H+ ⇌ Uridine + NH3  (cytosol)
   Genes: gva:HMPREF0424_0498

Genes: gvg:HMPREF0421_21148, cst:CLOST_0588, hadh:FRZ61_49710, gvh:HMPREF9231_1158, gvg:HMPREF0421_20624, gvg:HMPREF0421_20759, gvg:HMPREF0421_20750, gvg:HMPREF0421_20118, tsm:ASU32_13775, tvo:TVG1183005, cmr:Cycma_1744, gvh:HMPREF9231_0807, gvg:HMPREF0421_20758, haxi:HAALTHF_04080n, gvg:HMPREF0421_20748, pas:Pars_2202, gvg:HMPREF0421_20194, gvg:HMPREF0421_20269, ske:Sked_19860, gvg:HMPREF0421_20809, gvg:HMPREF0421_20547, gvg:HMPREF0421_20752, bla:BLA_0674, gva:HMPREF0424_0921, gvg:HMPREF0421_21084, gvg:HMPREF0421_20749, fes:HER31_09175, gva:HMPREF0424_0498, naa:Nps_03390, gvh:HMPREF9231_0189, jpo:G7058_09485, gva:HMPREF0424_0176, gvg:HMPREF0421_20089, gvh:HMPREF9231_1161